Non-homologous end-joining - Agaricus bisporus var. bisporus H97
KEGG pathway abv03450
Organism: Agaricus bisporus var. bisporus H97 (Eukaryotes > Fungi > Basidiomycetes > Agaricomycetes)
Projected from a reference pathway through KEGG orthologs, so not all of it need apply to this organism.
Class: Genetic Information Processing > Replication and repair

Nonhomologous end joining (NHEJ) eliminates DNA double-strand breaks (DSBs) by direct ligation. NHEJ involves binding of the KU heterodimer to double-stranded DNA ends, recruitment of DNA-PKcs (MRX complex in yeast), processing of ends, and recruitment of the DNA ligase IV (LIG4)-XRCC4 complex, which brings about ligation. A recent study shows that bacteria accomplish NHEJ using just two proteins (Ku and DNA ligase), whereas eukaryotes require many factors. NHEJ repairs DSBs at all stages of the cell cycle, bringing about the ligation of two DNA DSBs without the need for sequence homology, and so is error-prone.

Genes:
  AGABI2DRAFT_217743 (AGABI2DRAFT217743): hypothetical protein [K10884]
  AGABI2DRAFT_148177 (AGABI2DRAFT148177): hypothetical protein [K10885]
  AGABI2DRAFT_222438 (AGABI2DRAFT222438): hypothetical protein [K10887; EC 3.1.-.-]
  AGABI2DRAFT_227537 (AGABI2DRAFT227537): hypothetical protein [K03512; EC 2.7.7.7, 4.2.99.-]
  AGABI2DRAFT_118163 (AGABI2DRAFT118163): hypothetical protein [K03513; EC 2.7.7.7]
  AGABI2DRAFT_223338 (AGABI2DRAFT223338): hypothetical protein [K10777; EC 6.5.1.1]
  AGABI2DRAFT_206080 (AGABI2DRAFT206080): hypothetical protein [K10777; EC 6.5.1.1]
  AGABI2DRAFT_209568 (AGABI2DRAFT209568): hypothetical protein [K10865]
  AGABI2DRAFT_225025 (AGABI2DRAFT225025): hypothetical protein [K04799; EC 3.1.-.-]
  AGABI2DRAFT_193982 (AGABI2DRAFT193982): hypothetical protein [K04799; EC 3.1.-.-]
